acetyl-CoA fermentation to butanoate II in Pseudomonas putida KT2440
Subsystem of RA9 (SystemsBioinformatics/pub-data), a genome-scale metabolic model of Pseudomonas putida KT2440. It holds 3 reactions and 5 genes.

1. acetyl-CoA acetyltransferase;acetyl-CoA C-acetyltransferase;acetoacetyl-CoA beta-ketothiolase;acetoacetyl-CoA thiolase (ACETYL-COA-ACETYLTRANSFER-RXN), EC 2.3.1.9
   2 acetyl-CoA <=> acetoacetyl-CoA + coenzyme A  (system)
   Genes: PP_2215 or PP_3754 or PP_4636

2. crotonyl-CoA hydratase (3-HYDROXBUTYRYL-COA-DEHYDRATASE-RXN), EC 4.2.1.55
   (3R)-3-hydroxybutanoyl-CoA <=> crotonyl-CoA + H2O  (system)
   Genes: PP_3270

3. butyryl-CoA dehydrogenase;butanoyl-CoA dehydrogenase (BUTYRYL-COA-DEHYDROGENASE-RXN), EC 1.3.8.1
   crotonyl-CoA + ETF-Reduced => butanoyl-CoA + ETF-Oxidized + H+  (system)
   Genes: PP_3725
   Evidence: PMID 13130521, 13319294, 13130522, 7601336

Genes: PP_2215, PP_3754, PP_4636, PP_3725, PP_3270